Path2Models BMID000000142214: Lipoic acid metabolism
Organism: Vibrio cholerae serotype O1 (strain ATCC 39541 / Ogawa 395 / O395)
6 reactions and 4 genes.
The model assigns no subsystems; reactions are grouped by the KEGG pathway of their KEGG reaction, so a group may be only a fragment of its pathway. Arrows are two-way because the pipeline did not curate directions.

1. R07771 (MNXR60509_i), EC 2.7.7.63
   AMP + a [lipoyl-carrier protein] N6-lipoyl-L-lysine <=> lipoyl-AMP(1-) + apoprotein  (intracellular)
   Genes: VC395_1507
   KEGG R07771

2. ATP:lipoate adenylyltransferase (MNXR8719_i), EC 2.7.7.63
   H(+) + lipoate + ATP <=> diphosphate(3-) + lipoyl-AMP(1-)  (intracellular)
   Genes: VC395_1507 or MetaCyc_GI4W_1090_MONOMER
   KEGG R07770

3. lipoyl-[acp]:protein N6-lipoyltransferase (MNXR60508_i), EC 2.3.1.181
   holo-[acyl-carrier protein] + a [lipoyl-carrier protein] N6-lipoyl-L-lysine <=> Lipoyl-[acp] + apoprotein  (intracellular)
   Genes: VC395_0959
   KEGG R07769

4. octanoyl-[acp]:sulfur sulfurtransferase (MNXR60507_i), EC 2.8.1.8
   2 5'-deoxyadenosine + 2 L-methionine zwitterion + Lipoyl-[acp] <=> 2 S-adenosyl-L-methionine + 2 a sulfur acceptor + octanoyl-[acyl-carrier protein]  (intracellular)
   Genes: VC395_0958
   KEGG R07768

5. protein N6-(octanoyl)lysine:sulfur sulfurtransferase (MNXR60506_i), EC 2.8.1.8
   2 5'-deoxyadenosine + 2 L-methionine zwitterion + a [lipoyl-carrier protein] N6-lipoyl-L-lysine <=> 2 S-adenosyl-L-methionine + Protein N6-(octanoyl)lysine + 2 a sulfur acceptor  (intracellular)
   Genes: VC395_0958
   KEGG R07767

6. octanoyl-[acp]:protein N6-octanoyltransferase (MNXR48828_i), EC 2.3.1.181
   apoprotein + octanoyl-[acyl-carrier protein] <=> Protein N6-(octanoyl)lysine + holo-[acyl-carrier protein]  (intracellular)
   Genes: VC395_0959
   KEGG R07766